One carbon pool by folate - Enterobacter cloacae subsp. dissolvens SDM
KEGG pathway enl00670
Organism: Enterobacter cloacae subsp. dissolvens SDM (Prokaryotes > Bacteria > Enterobacteria > Enterobacter)
Genes are placed on KEGG's reference pathway by orthology. The organism may not use every step.
Only part of this genome's gene assignments is listed here.
Class: Metabolism > Metabolism of cofactors and vitamins

[Cysteine biosynthesis, homocysteine + serine => cysteine (module M00338, complete in this genome)]
(1) L-Serine + L-Homocysteine => L-Cystathionine. L-Serine + L-Homocysteine <=> L-Cystathionine + H2O (R01290, EC 4.2.1.22). Catalysed by cystathionine beta-synthase: A3UG_09450.
(2) L-Cystathionine => L-Cysteine. L-Cystathionine + H2O <=> L-Cysteine + Ammonia + 2-Oxobutanoate (R01001, EC 4.4.1.1). Catalysed by cystathionine gamma-lyase: A3UG_09445.

[Further reactions]
* Tetrahydrofolate <=> 5,10-Methylenetetrahydrofolate. 5,10-Methylenetetrahydrofolate + Glycine + H2O <=> Tetrahydrofolate + L-Serine (R00945, EC 2.1.2.1). Catalysed by glycine hydroxymethyltransferase: glyA (A3UG_17000).
* L-Methionine => S-Adenosyl-L-methionine. Orthophosphate + Diphosphate + S-Adenosyl-L-methionine <=> ATP + L-Methionine + H2O (R00177, EC 2.5.1.6). Catalysed by S-adenosylmethionine synthetase: A3UG_18865.
* 5-Methyltetrahydrofolate <=> Tetrahydrofolate. 5-Methyltetrahydrofolate + L-Homocysteine <=> Tetrahydrofolate + L-Methionine (R00946, EC 2.1.1.13). Catalysed by 5-methyltetrahydrofolate--homocysteine methyltransferase: metH (A3UG_01355).
* Tetrahydrofolate <=> 5,10-Methylenetetrahydrofolate. [Protein]-S8-aminomethyldihydrolipoyllysine + Tetrahydrofolate <=> Dihydrolipoylprotein + 5,10-Methylenetetrahydrofolate + Ammonia (R04125, EC 2.1.2.10). Catalysed by glycine cleavage system T protein (aminomethyltransferase): gcvT (A3UG_18665).
* 5,10-Methylenetetrahydrofolate <=> Dihydrofolate. dUMP + 5,10-Methylenetetrahydrofolate <=> Dihydrofolate + dTMP (R02101, EC 2.1.1.45). Catalysed by thymidylate synthase: thyA (A3UG_18280).
* Dihydrofolate <=> Tetrahydrofolate. Tetrahydrofolate + NAD+ <=> Dihydrofolate + NADH + H+ (R00936, EC 1.5.1.3). Catalysed by dihydrofolate reductase: folA (A3UG_03470).
* Dihydrofolate <=> Tetrahydrofolate. Tetrahydrofolate + NADP+ <=> Dihydrofolate + NADPH + H+ (R00939, EC 1.5.1.3). Catalysed by dihydrofolate reductase: folA.
* 5,10-Methylenetetrahydrofolate => 5-Methyltetrahydrofolate. 5-Methyltetrahydrofolate + NAD+ <=> 5,10-Methylenetetrahydrofolate + NADH + H+ (R07168, EC 1.5.1.54). Catalysed by methylenetetrahydrofolate reductase (NADH): metF (A3UG_22390).
* 5,10-Methenyltetrahydrofolate => Folinic acid. Folinic acid <=> 5,10-Methenyltetrahydrofolate + H2O (R02300, EC 2.1.2.10). Catalysed by glycine cleavage system T protein (aminomethyltransferase): gcvT.
* 5,10-Methenyltetrahydrofolate => Tetrahydrofolate. 5'-Phosphoribosylglycinamide + 5,10-Methenyltetrahydrofolate + H2O <=> 5'-Phosphoribosyl-N-formylglycinamide + Tetrahydrofolate (R04326, EC 2.1.2.2). Catalysed by phosphoribosylglycinamide formyltransferase 1: purN (A3UG_16705).
* 10-Formyltetrahydrofolate => Tetrahydrofolate. 10-Formyltetrahydrofolate + H2O <=> Formate + Tetrahydrofolate (R00944, EC 3.5.1.10). Catalysed by formyltetrahydrofolate deformylase: purU (A3UG_13040).
* 10-Formyltetrahydrofolate <=> Tetrahydrofolate. 10-Formyltetrahydrofolate + 5'-Phosphoribosylglycinamide <=> Tetrahydrofolate + 5'-Phosphoribosyl-N-formylglycinamide (R04325, EC 2.1.2.2). Catalysed by phosphoribosylglycinamide formyltransferase 1: purN.
* 10-Formyltetrahydrofolate <=> Tetrahydrofolate. 10-Formyltetrahydrofolate + 1-(5'-Phosphoribosyl)-5-amino-4-imidazolecarboxamide <=> Tetrahydrofolate + 1-(5'-Phosphoribosyl)-5-formamido-4-imidazolecarboxamide (R04560, EC 2.1.2.3). Catalysed by phosphoribosylaminoimidazolecarboxamide formyltransferase / IMP cyclohydrolase: purH (A3UG_01325).
* L-Homocysteine => L-Methionine. S-Methyl-L-methionine + L-Homocysteine <=> 2 L-Methionine (R11063, EC 2.1.1.10). Catalysed by homocysteine S-methyltransferase: mmuM (A3UG_04725).
* Folate => Tetrahydrofolate. Tetrahydrofolate + 2 NAD+ <=> Folate + 2 NADH + 2 H+ (R00937, EC 1.5.1.3). Catalysed by dihydrofolate reductase: folA.
* Folate => Tetrahydrofolate. Tetrahydrofolate + 2 NADP+ <=> Folate + 2 NADPH + 2 H+ (R00940, EC 1.5.1.3). Catalysed by dihydrofolate reductase: folA.
* Folate <=> Dihydrofolate. Dihydrofolate + NAD+ <=> Folate + NADH + H+ (R02235, EC 1.5.1.3). Catalysed by dihydrofolate reductase: folA.
* Folate <=> Dihydrofolate. Dihydrofolate + NADP+ <=> Folate + NADPH + H+ (R02236, EC 1.5.1.3). Catalysed by dihydrofolate reductase: folA.

[Other genes on the map]
* A3UG_18655: glycine dehydrogenase [K00281; EC 1.4.4.2]
* A3UG_03805: dihydrolipoamide dehydrogenase [K00382; EC 1.8.1.4]
* A3UG_18660: glycine cleavage system protein H [K02437]

[Modules complete in this genome]
* Cysteine biosynthesis, homocysteine + serine => cysteine (M00338)
* Glycine cleavage system (M00621)
